Exchange and demand reactions in Brevibacterium casei S18
Subsystem of EMBL GEMs Brevibacterium casei S18, a genome-scale metabolic model of Brevibacterium casei S18. It holds 128 reactions.

Boundary reactions, extracellular space, both ways: D-Glucose; H2O; H+; 2-Phosphoglycolate; 3 Hydroxyphenylacetic acid; 3-Oxoadipate; L-alanine-D-glutamate-meso-2,6-diaminoheptanedioate; L-Alanine; Chloride; 5-Dehydro-D-gluconate; 5-Methylthio-D-ribose; L-Arabinose; L Arabinitol; 4-Aminobutanoate; Acetoacetate; Acetaldehyde; Choline; Phosphate; Acetyl-cystine-bimane; Adenosine; Inosine; Ammonium; 2-Oxoglutarate; L-Malate; L-Asparagine; L-Cysteine; D-Alanine; L-Glutamine; Glycine; L-Threonine; L-Arginine; Allantoin; Cys-Gly; Maltose; N-Acetyl-D-glucosamine(anhydrous)N-Acetylmuramic acid; L-Lysine; Ornithine; L-Aspartate; Arsenite; Arsenate; Potassium; L-Proline; Beta-Alanine; Methanol; Bimane; Butyrate (n-C4:0); Benzaldehyde; Benzoate; Calcium; 1,5-Diaminopentane; N,N'-diacetylchitobiose; Citrate; Magnesium; Mn2+; Co2+; Zinc; Succinate; CO2; Cytosine; Cu2+; O2; L-Glutamate; Deoxyadenosine; Decanoate (n-C10:0); Dodecanoate (n-C12:0); D-Lactate; Deoxyribose; D-Serine; D-Galacturonate; Tetradecanoate (n-C14:0); Ethanolamine; Fe2+; Enterochelin; Fe-enterobactin; D-Fructose; Fumarate; D-Galactose; D-Gluconate; D Gluconate; D-Glucarate; D-Glucuronate; Glycerol 3-phosphate; D-Glyceraldehyde; Glycine betaine; Glycolate; Glycerol; Guanosine; Guanine; Hydrogen sulfide; Protoheme; L-Histidine; 4-Hydroxyphenylacetate; Hypoxanthine; Taurine; L-Idonate; Myo-Inositol; Lactose; L-Lactate; D-Malate; Maltoheptaose; L-Methionine; L Methionine S oxide; UMP; Nitrate; Nitric oxide; Octanoate (n-C8:0); (R)-Pantothenate; L-Prolinylglycine; Putrescine; Sulfate; Urate; Spermidine; Urea; D-Ribose; Salmochelin-S4-Fe-III; Salmochelin-S4; D-Sorbitol; Shikimate; Sulfur; L-tartrate; Thiamin; Trehalose; Uracil; Xanthine; Xanthosine; D-Xylose.

Boundary reactions, cytosol, leaves the system: 4-Hydroxy-benzyl alcohol; Siroheme.